A KEGG organism pathway
Organism: Chryseobacterium joostei (Prokaryotes > Bacteria > Bacteroidota > Chryseobacterium)
Genes are placed on KEGG's reference pathway by orthology. The organism may not use every step.

Reaction sequence 1
1. L-Glutamyl-tRNA(Glu) => (S)-4-Amino-5-oxopentanoate. L-Glutamyl-tRNA(Glu) + NADPH + H+ <=> (S)-4-Amino-5-oxopentanoate + tRNA(Glu) + NADP+ (R04109, EC 1.2.1.70). Catalysed by glutamyl-tRNA reductase: hemA (EG359_15550).
2. (S)-4-Amino-5-oxopentanoate => 5-Aminolevulinate. 5-Aminolevulinate <=> (S)-4-Amino-5-oxopentanoate (R02272, EC 5.4.3.8). Catalysed by glutamate-1-semialdehyde 2,1-aminomutase: hemL (EG359_08610).
3. 5-Aminolevulinate => Porphobilinogen. 2 5-Aminolevulinate <=> Porphobilinogen + 2 H2O (R00036, EC 4.2.1.24). Catalysed by porphobilinogen synthase: hemB (EG359_09260).
4. Porphobilinogen => Hydroxymethylbilane. 4 Porphobilinogen + H2O <=> Hydroxymethylbilane + 4 Ammonia (R00084, EC 2.5.1.61). Catalysed by hydroxymethylbilane synthase: EG359_15545.
5. Hydroxymethylbilane => Uroporphyrinogen III. Hydroxymethylbilane <=> Uroporphyrinogen III + H2O (R03165, EC 4.2.1.75). Catalysed by uroporphyrinogen-III synthase: EG359_15540, EG359_15870.
6. Uroporphyrinogen III => Precorrin 2. 2 S-Adenosyl-L-methionine + Uroporphyrinogen III <=> 2 S-Adenosyl-L-homocysteine + Precorrin 2 (R03194, EC 2.1.1.107). Catalysed by uroporphyrin-III C-methyltransferase / precorrin-2 dehydrogenase / sirohydrochlorin ferrochelatase: cobA (EG359_03420).
7. Precorrin 2 => Sirohydrochlorin. Precorrin 2 + NAD+ <=> Sirohydrochlorin + NADH + H+ (R03947, EC 1.3.1.76). Catalysed by uroporphyrin-III C-methyltransferase / precorrin-2 dehydrogenase / sirohydrochlorin ferrochelatase: cobA.
8. Sirohydrochlorin => Siroheme. Siroheme + 2 H+ <=> Fe2+ + Sirohydrochlorin (R02864, EC 4.99.1.4). Catalysed by uroporphyrin-III C-methyltransferase / precorrin-2 dehydrogenase / sirohydrochlorin ferrochelatase: cobA.

Reaction sequence 2 (genes listed for only part of it)
1. GTP => Formamidopyrimidine nucleoside triphosphate. GTP + H2O <=> Formamidopyrimidine nucleoside triphosphate (R00428, EC 3.5.4.16). Catalysed by GTP cyclohydrolase IA: folE (EG359_17530).
2. Formamidopyrimidine nucleoside triphosphate => 2,5-Diaminopyrimidine nucleoside triphosphate. Formamidopyrimidine nucleoside triphosphate + H2O <=> 2,5-Diaminopyrimidine nucleoside triphosphate + Formate (R05046, EC 3.5.4.16). Catalysed by GTP cyclohydrolase IA: folE.
3. 2,5-Diaminopyrimidine nucleoside triphosphate <=> 2,5-Diamino-6-(5'-triphosphoryl-3',4'-trihydroxy-2'-oxopentyl)-amino-4-oxopyrimidine (R05048, EC 3.5.4.16). Catalysed by GTP cyclohydrolase IA: folE.
4. 2,5-Diamino-6-(5'-triphosphoryl-3',4'-trihydroxy-2'-oxopentyl)-amino-4-oxopyrimidine => 7,8-Dihydroneopterin 3'-triphosphate. 7,8-Dihydroneopterin 3'-triphosphate + H2O <=> 2,5-Diamino-6-(5'-triphosphoryl-3',4'-trihydroxy-2'-oxopentyl)-amino-4-oxopyrimidine (R04639, EC 3.5.4.16). Catalysed by GTP cyclohydrolase IA: folE.
5. 7,8-Dihydroneopterin 3'-triphosphate => Dihydroneopterin phosphate. Reaction R04638. No gene is listed for this step.
6. Dihydroneopterin phosphate => 7,8-Dihydroneopterin. Reaction R04621. No gene is listed for this step.
* Alternative to steps 5-6: 7,8-Dihydroneopterin 3'-triphosphate => 7,8-Dihydroneopterin. 7,8-Dihydroneopterin 3'-triphosphate + 3 H2O <=> 7,8-Dihydroneopterin + 3 Orthophosphate (R04620, EC 3.1.3.1). Catalysed by alkaline phosphatase: EG359_03480, EG359_12790; alkaline phosphatase D: EG359_18620.
7. 7,8-Dihydroneopterin => 6-(Hydroxymethyl)-7,8-dihydropterin. 7,8-Dihydroneopterin <=> Glycolaldehyde + 6-(Hydroxymethyl)-7,8-dihydropterin (R03504, EC 4.1.2.25). Catalysed by 7,8-dihydroneopterin aldolase/epimerase/oxygenase: folB (EG359_10850).
8. 6-(Hydroxymethyl)-7,8-dihydropterin => 6-Hydroxymethyl-7,8-dihydropterin diphosphate. ATP + 6-(Hydroxymethyl)-7,8-dihydropterin <=> AMP + 6-Hydroxymethyl-7,8-dihydropterin diphosphate (R03503, EC 2.7.6.3). Catalysed by 2-amino-4-hydroxy-6-hydroxymethyldihydropteridine diphosphokinase: folK (EG359_10645).
9. From the product of step 7: 6-(Hydroxymethyl)-7,8-dihydropterin => Dihydropteroate. 6-(Hydroxymethyl)-7,8-dihydropterin + 4-Aminobenzoate <=> Dihydropteroate + H2O (R03066, EC 2.5.1.15). Catalysed by dihydropteroate synthase: folP (EG359_21330).
10. From the product of step 8: 6-Hydroxymethyl-7,8-dihydropterin diphosphate => Dihydropteroate. 6-Hydroxymethyl-7,8-dihydropterin diphosphate + 4-Aminobenzoate <=> Diphosphate + Dihydropteroate (R03067, EC 2.5.1.15). Catalysed by dihydropteroate synthase: folP.
11. Dihydropteroate => Dihydrofolate. ATP + Dihydropteroate + L-Glutamate <=> ADP + Orthophosphate + Dihydrofolate (R02237, EC 6.3.2.12, 6.3.2.17). Catalysed by dihydrofolate synthase / folylpolyglutamate synthase: EG359_14905.
12. Dihydrofolate <=> Tetrahydrofolate. Tetrahydrofolate + NAD+ <=> Dihydrofolate + NADH + H+ (R00936, EC 1.5.1.3). Catalysed by dihydrofolate reductase: EG359_18320. Alternatively: Tetrahydrofolate + NADP+ <=> Dihydrofolate + NADPH + H+ (R00939, EC 1.5.1.3). Catalysed by dihydrofolate reductase: EG359_18320.

Reaction sequence 3
1. UMP <=> UDP. ATP + UMP <=> ADP + UDP (R00158, EC 2.7.4.22). Catalysed by uridylate kinase: EG359_02120.
2. UDP <=> UTP. ATP + UDP <=> ADP + UTP (R00156, EC 2.7.4.6). Catalysed by nucleoside-diphosphate kinase: EG359_01260.
3. UTP => CTP. ATP + UTP + Ammonia <=> ADP + Orthophosphate + CTP (R00571, EC 6.3.4.2). Catalysed by CTP synthase: EG359_11465. Alternatively: ATP + UTP + L-Glutamine + H2O <=> ADP + Orthophosphate + CTP + L-Glutamate (R00573, EC 6.3.4.2). Catalysed by CTP synthase: EG359_11465.
4. CTP <=> CDP. ATP + CDP <=> ADP + CTP (R00570, EC 2.7.4.6). Catalysed by nucleoside-diphosphate kinase: EG359_01260.

Reaction sequence 4
1. L-Aspartate => Iminoaspartate. L-Aspartate + Oxygen <=> Iminoaspartate + Hydrogen peroxide (R00481, EC 1.4.3.16). Catalysed by L-aspartate oxidase: nadB (EG359_16040).
2. Iminoaspartate => Quinolinate. Quinolinate + 2 H2O + Orthophosphate <=> Iminoaspartate + Glycerone phosphate (R04292, EC 2.5.1.72). Catalysed by quinolinate synthase: nadA (EG359_10810).
3. Quinolinate => Nicotinate D-ribonucleotide. Nicotinate D-ribonucleotide + Diphosphate + CO2 <=> Quinolinate + 5-Phospho-alpha-D-ribose 1-diphosphate (R03348, EC 2.4.2.19). Catalysed by nicotinate-nucleotide pyrophosphorylase (carboxylating): nadC (EG359_16035).
4. Nicotinate D-ribonucleotide => Deamino-NAD+. ATP + Nicotinate D-ribonucleotide <=> Diphosphate + Deamino-NAD+ (R03005, EC 2.7.7.18). Catalysed by nicotinate-nucleotide adenylyltransferase: EG359_17080.
5. Deamino-NAD+ => NAD+. ATP + Deamino-NAD+ + Ammonia <=> AMP + Diphosphate + NAD+ (R00189, EC 6.3.1.5). Catalysed by NAD+ synthase: nadE (EG359_08725).

Reaction sequence 5
1. L-Valine <=> 3-Methyl-2-oxobutanoic acid. L-Valine + 2-Oxoglutarate <=> 3-Methyl-2-oxobutanoic acid + L-Glutamate (R01214, EC 2.6.1.42). Catalysed by branched-chain amino acid aminotransferase: EG359_01305, ilvE (EG359_21335).
2. 3-Methyl-2-oxobutanoic acid => 2-Dehydropantoate. 5,10-Methylenetetrahydrofolate + 3-Methyl-2-oxobutanoic acid + H2O <=> Tetrahydrofolate + 2-Dehydropantoate (R01226, EC 2.1.2.11). Catalysed by 3-methyl-2-oxobutanoate hydroxymethyltransferase: panB (EG359_13420).
3. 2-Dehydropantoate => (R)-Pantoate. (R)-Pantoate + NADP+ <=> 2-Dehydropantoate + NADPH + H+ (R02472, EC 1.1.1.169). Catalysed by 2-dehydropantoate 2-reductase: EG359_00785.
4. New starting compound: L-Aspartate => beta-Alanine. L-Aspartate <=> beta-Alanine + CO2 (R00489, EC 4.1.1.11). Catalysed by aspartate 1-decarboxylase: EG359_09880.
5. (R)-Pantoate + beta-Alanine => Pantothenate. ATP + (R)-Pantoate + beta-Alanine <=> AMP + Diphosphate + Pantothenate (R02473, EC 6.3.2.1). Catalysed by pantoate--beta-alanine ligase: EG359_19120.

Reaction sequence 6
1. Pantothenate => D-4'-Phosphopantothenate. ATP + Pantothenate <=> ADP + D-4'-Phosphopantothenate (R03018, EC 2.7.1.33). Catalysed by type III pantothenate kinase: EG359_15610.
2. D-4'-Phosphopantothenate => (R)-4'-Phosphopantothenoyl-L-cysteine. CTP + D-4'-Phosphopantothenate + L-Cysteine <=> CMP + Diphosphate + (R)-4'-Phosphopantothenoyl-L-cysteine (R04231, EC 6.3.2.5). Catalysed by phosphopantothenoylcysteine decarboxylase / phosphopantothenate---cysteine ligase: coaBC (EG359_13740).
3. (R)-4'-Phosphopantothenoyl-L-cysteine => Pantetheine 4'-phosphate. (R)-4'-Phosphopantothenoyl-L-cysteine <=> Pantetheine 4'-phosphate + CO2 (R03269, EC 4.1.1.36). Catalysed by phosphopantothenoylcysteine decarboxylase / phosphopantothenate---cysteine ligase: coaBC.
4. Pantetheine 4'-phosphate => Dephospho-CoA. ATP + Pantetheine 4'-phosphate <=> Diphosphate + Dephospho-CoA (R03035, EC 2.7.7.3). Catalysed by pantetheine-phosphate adenylyltransferase: EG359_18335.
5. Dephospho-CoA => CoA. ATP + Dephospho-CoA <=> ADP + CoA (R00130, EC 2.7.1.24). Catalysed by dephospho-CoA kinase: EG359_12165.

Reaction sequence 7
1. Pimeloyl-[acyl-carrier protein] => 8-Amino-7-oxononanoate. Pimeloyl-[acyl-carrier protein] + L-Alanine <=> 8-Amino-7-oxononanoate + Acyl-carrier protein + CO2 (R10124, EC 2.3.1.47). Catalysed by 8-amino-7-oxononanoate synthase: EG359_03215.
2. New starting compound: Pimeloyl-CoA => 8-Amino-7-oxononanoate. Pimeloyl-CoA + L-Alanine <=> 8-Amino-7-oxononanoate + CoA + CO2 (R03210, EC 2.3.1.47). Catalysed by 8-amino-7-oxononanoate synthase: EG359_03215.
3. 8-Amino-7-oxononanoate => 7,8-Diaminononanoate. S-Adenosyl-L-methionine + 8-Amino-7-oxononanoate <=> S-Adenosyl-4-methylthio-2-oxobutanoate + 7,8-Diaminononanoate (R03231, EC 2.6.1.62). Catalysed by adenosylmethionine---8-amino-7-oxononanoate aminotransferase: bioA (EG359_03230).
4. 7,8-Diaminononanoate => Dethiobiotin. ATP + 7,8-Diaminononanoate + CO2 <=> ADP + Orthophosphate + Dethiobiotin (R03182, EC 6.3.3.3). Catalysed by dethiobiotin synthetase: bioD (EG359_03220).
5. Dethiobiotin => Biotin. Dethiobiotin + Sulfur donor + 2 S-Adenosyl-L-methionine + 2 e- + 2 H+ <=> Biotin + 2 L-Methionine + 2 5'-Deoxyadenosine (R01078, EC 2.8.1.6). Catalysed by biotin synthase: bioB (EG359_03225).

Reaction sequence 8
1. IMP => N6-(1,2-Dicarboxyethyl)-AMP. GTP + IMP + L-Aspartate <=> GDP + Orthophosphate + N6-(1,2-Dicarboxyethyl)-AMP (R01135, EC 6.3.4.4). Catalysed by adenylosuccinate synthase: EG359_12275, EG359_14565, EG359_20345.
2. N6-(1,2-Dicarboxyethyl)-AMP => AMP. N6-(1,2-Dicarboxyethyl)-AMP <=> Fumarate + AMP (R01083, EC 4.3.2.2). Catalysed by adenylosuccinate lyase: EG359_05505.
3. AMP => ADP. ATP + AMP <=> 2 ADP (R00127, EC 2.7.4.3). Catalysed by adenylate kinase: EG359_20320.
4. ADP => ATP. ATP + NDP <=> ADP + Nucleoside triphosphate (R00331, EC 2.7.4.6). Catalysed by nucleoside-diphosphate kinase: EG359_01260.

Reaction sequence 9
1. Octanoyl-[acp] => [Lipoyl-carrier protein E2]-N6-octanoyl-L-lysine. Octanoyl-[acp] + Lipoyl-carrier protein E2 <=> [Lipoyl-carrier protein E2]-N6-octanoyl-L-lysine + Acyl-carrier protein (R12427, EC 2.3.1.181). Catalysed by lipoyl(octanoyl) transferase: lipB (EG359_22055).
2. [Lipoyl-carrier protein E2]-N6-octanoyl-L-lysine => Enzyme N6-(dihydrolipoyl)lysine. [Lipoyl-carrier protein E2]-N6-octanoyl-L-lysine + [Fe-S] cluster scaffold protein carrying a [4Fe-4S]2+ cluster + 2 S-Adenosyl-L-methionine + 2 Reduced [2Fe-2S] ferredoxin + 8 H+ <=> Enzyme N6-(dihydrolipoyl)lysine + [Fe-S] cluster scaffold protein + 2 Hydrogen sulfide + 4 Fe2+ + 2 L-Methionine + 2 5'-Deoxyadenosine + 2 Oxidized [2Fe-2S] ferredoxin (R12423, EC 2.8.1.8). Catalysed by lipoyl synthase: lipA (EG359_20700).
3. From the substrate of step 1: Octanoyl-[acp] => [Glycine cleavage system H]-N6-octanoyl-L-lysine. Octanoyl-[acp] + Glycine cleavage system H <=> [Glycine cleavage system H]-N6-octanoyl-L-lysine + Acyl-carrier protein (R12428, EC 2.3.1.181). Catalysed by lipoyl(octanoyl) transferase: lipB.
4. [Glycine cleavage system H]-N6-octanoyl-L-lysine => Dihydrolipoylprotein. [Glycine cleavage system H]-N6-octanoyl-L-lysine + [Fe-S] cluster scaffold protein carrying a [4Fe-4S]2+ cluster + 2 S-Adenosyl-L-methionine + 2 Reduced [2Fe-2S] ferredoxin + 8 H+ <=> Dihydrolipoylprotein + [Fe-S] cluster scaffold protein + 2 Hydrogen sulfide + 4 Fe2+ + 2 L-Methionine + 2 5'-Deoxyadenosine + 2 Oxidized [2Fe-2S] ferredoxin (R12424, EC 2.8.1.8). Catalysed by lipoyl synthase: lipA.

Reaction sequence 10
1. L-Glutamate => L-Glutamyl-tRNA(Glu). tRNA(Glu) + L-Glutamate + ATP <=> L-Glutamyl-tRNA(Glu) + Diphosphate + AMP (R05578, EC 6.1.1.24). Catalysed by nondiscriminating glutamyl-tRNA synthetase: EG359_12570.
2. L-Glutamyl-tRNA(Glu) => (S)-4-Amino-5-oxopentanoate. Reaction R04109 (hemA), as in step 1 of reaction sequence 1.
3. (S)-4-Amino-5-oxopentanoate => 5-Aminolevulinate. Reaction R02272 (hemL), as in step 2 of reaction sequence 1.
4. 5-Aminolevulinate => Porphobilinogen. Reaction R00036 (hemB), as in step 3 of reaction sequence 1.
5. Porphobilinogen => Hydroxymethylbilane. Reaction R00084 (EG359_15545), as in step 4 of reaction sequence 1.
6. Hydroxymethylbilane => Uroporphyrinogen III. Reaction R03165 (EG359_15540, EG359_15870), as in step 5 of reaction sequence 1.
7. Uroporphyrinogen III => Coproporphyrinogen III. Uroporphyrinogen III <=> Coproporphyrinogen III + 4 CO2 (R03197, EC 4.1.1.37). Catalysed by uroporphyrinogen decarboxylase: hemE (EG359_15535).
8. Coproporphyrinogen III => Protoporphyrinogen IX. Coproporphyrinogen III + 2 S-Adenosyl-L-methionine <=> Protoporphyrinogen IX + 2 CO2 + 2 L-Methionine + 2 5'-Deoxyadenosine (R06895, EC 1.3.98.3). Catalysed by oxygen-independent coproporphyrinogen III oxidase: hemN (EG359_00295).
9. Protoporphyrinogen IX => Protoporphyrin. Protoporphyrinogen IX + 3 Acceptor <=> Protoporphyrin + 3 Reduced acceptor (R12605, EC 1.3.99.-). Catalysed by protoporphyrinogen IX oxidase: EG359_21925.
10. Protoporphyrin => Heme. Protoporphyrin + Fe2+ <=> Heme + 2 H+ (R00310, EC 4.98.1.1). Catalysed by protoporphyrin/coproporphyrin ferrochelatase: EG359_04920, EG359_10730.

Reaction sequence 11 (genes listed for only part of it)
1. GTP => 2,5-Diamino-6-(5-phospho-D-ribosylamino)pyrimidin-4(3H)-one. GTP + 4 H2O <=> Formate + 2,5-Diamino-6-(5-phospho-D-ribosylamino)pyrimidin-4(3H)-one + 2 Orthophosphate (R00425, EC 3.5.4.25). Catalysed by GTP cyclohydrolase II: ribA (EG359_04935), ribA (EG359_17655); 3,4-dihydroxy 2-butanone 4-phosphate synthase / GTP cyclohydrolase II: ribB (EG359_10680).
2. 2,5-Diamino-6-(5-phospho-D-ribosylamino)pyrimidin-4(3H)-one => 5-Amino-6-(5'-phosphoribosylamino)uracil. 2,5-Diamino-6-(5-phospho-D-ribosylamino)pyrimidin-4(3H)-one + H2O <=> 5-Amino-6-(5'-phosphoribosylamino)uracil + Ammonia (R03459, EC 3.5.4.26). Catalysed by diaminohydroxyphosphoribosylaminopyrimidine deaminase / 5-amino-6-(5-phosphoribosylamino)uracil reductase: ribD (EG359_18570).
3. 5-Amino-6-(5'-phosphoribosylamino)uracil => 5-Amino-6-(5'-phospho-D-ribitylamino)uracil. 5-Amino-6-(5'-phospho-D-ribitylamino)uracil + NADP+ <=> 5-Amino-6-(5'-phosphoribosylamino)uracil + NADPH + H+ (R03458, EC 1.1.1.193). Catalysed by diaminohydroxyphosphoribosylaminopyrimidine deaminase / 5-amino-6-(5-phosphoribosylamino)uracil reductase: ribD.
4. 5-Amino-6-(5'-phospho-D-ribitylamino)uracil => 5-Amino-6-(1-D-ribitylamino)uracil. Reaction R07280. No gene is listed for this step.
5. New starting compound: D-Ribulose 5-phosphate => L-3,4-Dihydroxybutan-2-one 4-phosphate. D-Ribulose 5-phosphate <=> L-3,4-Dihydroxybutan-2-one 4-phosphate + Formate (R07281, EC 4.1.99.12). Catalysed by 3,4-dihydroxy 2-butanone 4-phosphate synthase: ribB (EG359_11715); 3,4-dihydroxy 2-butanone 4-phosphate synthase / GTP cyclohydrolase II: ribB.
6. 5-Amino-6-(1-D-ribitylamino)uracil + L-3,4-Dihydroxybutan-2-one 4-phosphate => 6,7-Dimethyl-8-(D-ribityl)lumazine. 5-Amino-6-(1-D-ribitylamino)uracil + L-3,4-Dihydroxybutan-2-one 4-phosphate <=> 6,7-Dimethyl-8-(D-ribityl)lumazine + 2 H2O + Orthophosphate (R04457, EC 2.5.1.78). Catalysed by 6,7-dimethyl-8-ribityllumazine synthase: EG359_15425.
7. 6,7-Dimethyl-8-(D-ribityl)lumazine => Riboflavin. 2 6,7-Dimethyl-8-(D-ribityl)lumazine <=> Riboflavin + 5-Amino-6-(1-D-ribitylamino)uracil (R00066, EC 2.5.1.9). Catalysed by riboflavin synthase: EG359_12485.
8. Riboflavin => FMN. ATP + Riboflavin <=> ADP + FMN (R00549, EC 2.7.1.26). Catalysed by riboflavin kinase / FMN adenylyltransferase: EG359_03740.
9. FMN => FAD. ATP + FMN <=> Diphosphate + FAD (R00161, EC 2.7.7.2). Catalysed by riboflavin kinase / FMN adenylyltransferase: EG359_03740.

Reaction sequence 12 (genes listed for only part of it)
1. Malonyl-[acyl-carrier protein] => Malonyl-[acp] methyl ester. Reaction R09543. No gene is listed for this step.
2. Malonyl-[acp] methyl ester => 3-Ketoglutaryl-[acp] methyl ester. Malonyl-[acp] methyl ester + Malonyl-[acyl-carrier protein] <=> 3-Ketoglutaryl-[acp] methyl ester + CO2 + Acyl-carrier protein (R10115, EC 2.3.1.179, 2.3.1.41). Catalysed by 3-oxoacyl-[acyl-carrier-protein] synthase I: EG359_13135; 3-oxoacyl-[acyl-carrier-protein] synthase II: fabF (EG359_12115), EG359_13065, fabF (EG359_15730).
3. 3-Ketoglutaryl-[acp] methyl ester => 3-Hydroxyglutaryl-[acp] methyl ester. 3-Ketoglutaryl-[acp] methyl ester + NADPH + H+ <=> 3-Hydroxyglutaryl-[acp] methyl ester + NADP+ (R10116, EC 1.1.1.100). Catalysed by 3-oxoacyl-[acyl-carrier protein] reductase: EG359_00665, EG359_06775, fabG (EG359_13140), fabG (EG359_14735).
4. 3-Hydroxyglutaryl-[acp] methyl ester => Enoylglutaryl-[acp] methyl ester. 3-Hydroxyglutaryl-[acp] methyl ester <=> Enoylglutaryl-[acp] methyl ester + H2O (R10117, EC 4.2.1.59). Catalysed by 3-hydroxyacyl-[acyl-carrier-protein] dehydratase: EG359_13095.
5. Enoylglutaryl-[acp] methyl ester => Glutaryl-[acp] methyl ester. Enoylglutaryl-[acp] methyl ester + NADPH + H+ <=> Glutaryl-[acp] methyl ester + NADP+ (R10118, EC 1.3.1.10). Catalysed by enoyl-[acyl-carrier protein] reductase I: EG359_01485.
6. Glutaryl-[acp] methyl ester => 3-Ketopimeloyl-[acp] methyl ester. Glutaryl-[acp] methyl ester + Malonyl-[acyl-carrier protein] <=> 3-Ketopimeloyl-[acp] methyl ester + CO2 + Acyl-carrier protein (R10119, EC 2.3.1.179, 2.3.1.41). Catalysed by 3-oxoacyl-[acyl-carrier-protein] synthase I: EG359_13135; 3-oxoacyl-[acyl-carrier-protein] synthase II: fabF, EG359_13065.
7. 3-Ketopimeloyl-[acp] methyl ester => 3-Hydroxypimeloyl-[acp] methyl ester. 3-Ketopimeloyl-[acp] methyl ester + NADPH + H+ <=> 3-Hydroxypimeloyl-[acp] methyl ester + NADP+ (R10120, EC 1.1.1.100). Catalysed by 3-oxoacyl-[acyl-carrier protein] reductase: EG359_00665, EG359_06775, fabG.
8. 3-Hydroxypimeloyl-[acp] methyl ester => Enoylpimeloyl-[acp] methyl ester. 3-Hydroxypimeloyl-[acp] methyl ester <=> Enoylpimeloyl-[acp] methyl ester + H2O (R10121, EC 4.2.1.59). Catalysed by 3-hydroxyacyl-[acyl-carrier-protein] dehydratase: EG359_13095.
9. Enoylpimeloyl-[acp] methyl ester => Pimeloyl-[acyl-carrier protein] methyl ester. Enoylpimeloyl-[acp] methyl ester + NADPH + H+ <=> Pimeloyl-[acyl-carrier protein] methyl ester + NADP+ (R10122, EC 1.3.1.10). Catalysed by enoyl-[acyl-carrier protein] reductase I: EG359_01485.
10. Pimeloyl-[acyl-carrier protein] methyl ester => Pimeloyl-[acyl-carrier protein]. Reaction R09725. No gene is listed for this step.

Reaction sequence 13 (genes listed for only part of it)
1. Chorismate <=> Isochorismate. Reaction R01717. No gene is listed for this step.
2. Isochorismate => 2-Succinyl-5-enolpyruvyl-6-hydroxy-3-cyclohexene-1-carboxylate. Isochorismate + 2-Oxoglutarate <=> 2-Succinyl-5-enolpyruvyl-6-hydroxy-3-cyclohexene-1-carboxylate + CO2 (R08165, EC 2.2.1.9). Catalysed by 2-succinyl-5-enolpyruvyl-6-hydroxy-3-cyclohexene-1-carboxylate synthase: menD (EG359_14010).
3. 2-Succinyl-5-enolpyruvyl-6-hydroxy-3-cyclohexene-1-carboxylate => (1R,6R)-6-Hydroxy-2-succinylcyclohexa-2,4-diene-1-carboxylate. Reaction R08166. No gene is listed for this step.
4. (1R,6R)-6-Hydroxy-2-succinylcyclohexa-2,4-diene-1-carboxylate => 2-Succinylbenzoate. 2-Succinylbenzoate + H2O <=> (1R,6R)-6-Hydroxy-2-succinylcyclohexa-2,4-diene-1-carboxylate (R04031, EC 4.2.1.113). Catalysed by o-succinylbenzoate synthase: EG359_08355.
5. 2-Succinylbenzoate => 2-Succinylbenzoyl-CoA. ATP + 2-Succinylbenzoate + CoA <=> AMP + Diphosphate + 2-Succinylbenzoyl-CoA (R04030, EC 6.2.1.26). Catalysed by o-succinylbenzoate---CoA ligase: EG359_11160.
6. 2-Succinylbenzoyl-CoA => 1,4-Dihydroxy-2-naphthoyl-CoA. 2-Succinylbenzoyl-CoA <=> 1,4-Dihydroxy-2-naphthoyl-CoA + H2O (R07263, EC 4.1.3.36). Catalysed by naphthoate synthase: EG359_03840.
7. 1,4-Dihydroxy-2-naphthoyl-CoA => 1,4-Dihydroxy-2-naphthoate. 1,4-Dihydroxy-2-naphthoyl-CoA + H2O <=> 1,4-Dihydroxy-2-naphthoate + CoA (R07262, EC 3.1.2.28). Catalysed by 1,4-dihydroxy-2-naphthoyl-CoA hydrolase: EG359_08220.
8. 1,4-Dihydroxy-2-naphthoate + all-trans-Polyprenyl diphosphate => Demethylmenaquinol. all-trans-Polyprenyl diphosphate + 1,4-Dihydroxy-2-naphthoate <=> Demethylmenaquinol + Diphosphate + CO2 (R10757, EC 2.5.1.74). Catalysed by 1,4-dihydroxy-2-naphthoate polyprenyltransferase: menA (EG359_03835).
9. Demethylmenaquinol => Menaquinol. Demethylmenaquinol + S-Adenosyl-L-methionine <=> Menaquinol + S-Adenosyl-L-homocysteine (R09736, EC 2.1.1.163). Catalysed by demethylmenaquinone methyltransferase / 2-methoxy-6-polyprenyl-1,4-benzoquinol methylase: ubiE (EG359_22220).

Reaction sequence 14 (genes listed for only part of it)
1. Sulfur-carrier protein => Adenylyl-[sulfur-carrier protein]. Reaction R07459. No gene is listed for this step.
2. Adenylyl-[sulfur-carrier protein] => Thiocarboxy-[sulfur-carrier protein]. Reaction R07461. No gene is listed for this step.
3. New starting compound: L-Tyrosine => Iminoglycine. L-Tyrosine + S-Adenosyl-L-methionine + Reduced acceptor <=> Iminoglycine + 4-Cresol + 5'-Deoxyadenosine + L-Methionine + Acceptor (R10246, EC 4.1.99.19). Catalysed by 2-iminoacetate synthase: thiH (EG359_13375).
4. 1-Deoxy-D-xylulose 5-phosphate + Iminoglycine + Thiocarboxy-[sulfur-carrier protein] => 2-[(2R,5Z)-2-Carboxy-4-methylthiazol-5(2H)-ylidene]ethyl phosphate. 1-Deoxy-D-xylulose 5-phosphate + Iminoglycine + Thiocarboxy-[sulfur-carrier protein] <=> 2-[(2R,5Z)-2-Carboxy-4-methylthiazol-5(2H)-ylidene]ethyl phosphate + Sulfur-carrier protein + 2 H2O (R10247, EC 2.8.1.10). Catalysed by thiazole synthase: EG359_13380.
5. 2-[(2R,5Z)-2-Carboxy-4-methylthiazol-5(2H)-ylidene]ethyl phosphate => 2-(2-Carboxy-4-methylthiazol-5-yl)ethyl phosphate. Reaction R09977. No gene is listed for this step.
6. New starting compound: Aminoimidazole ribotide => 4-Amino-2-methyl-5-(phosphooxymethyl)pyrimidine. Aminoimidazole ribotide + S-Adenosyl-L-methionine <=> 4-Amino-2-methyl-5-(phosphooxymethyl)pyrimidine + 5'-Deoxyadenosine + L-Methionine + Formate + CO (R03472, EC 4.1.99.17). Catalysed by phosphomethylpyrimidine synthase: thiC (EG359_13400).
7. 4-Amino-2-methyl-5-(phosphooxymethyl)pyrimidine => 4-Amino-5-hydroxymethyl-2-methylpyrimidine diphosphate. ATP + 4-Amino-2-methyl-5-(phosphooxymethyl)pyrimidine <=> ADP + 4-Amino-5-hydroxymethyl-2-methylpyrimidine diphosphate (R04509, EC 2.7.4.7). Catalysed by hydroxymethylpyrimidine/phosphomethylpyrimidine kinase: EG359_13390.
8. 4-Amino-5-hydroxymethyl-2-methylpyrimidine diphosphate + 2-(2-Carboxy-4-methylthiazol-5-yl)ethyl phosphate => Thiamin monophosphate. 4-Amino-5-hydroxymethyl-2-methylpyrimidine diphosphate + 2-(2-Carboxy-4-methylthiazol-5-yl)ethyl phosphate <=> Thiamin monophosphate + Diphosphate + CO2 (R10712, EC 2.5.1.3). Catalysed by thiamine-phosphate pyrophosphorylase: EG359_13385, EG359_13395.
9. Thiamin monophosphate => Thiamin diphosphate. ATP + Thiamin monophosphate <=> ADP + Thiamin diphosphate (R00617, EC 2.7.4.16). Catalysed by thiamine-monophosphate kinase: thiL (EG359_15100).

Reaction sequence 15 (genes listed for only part of it)
1. GTP => (8S)-3',8-Cyclo-7,8-dihydroguanosine 5'-triphosphate. GTP + S-Adenosyl-L-methionine + Reduced acceptor <=> (8S)-3',8-Cyclo-7,8-dihydroguanosine 5'-triphosphate + 5'-Deoxyadenosine + L-Methionine + Acceptor (R09394, EC 4.1.99.22). Catalysed by GTP 3',8-cyclase: moaA (EG359_01990).
2. (8S)-3',8-Cyclo-7,8-dihydroguanosine 5'-triphosphate => Precursor Z. (8S)-3',8-Cyclo-7,8-dihydroguanosine 5'-triphosphate + H2O <=> Precursor Z + Diphosphate (R11372, EC 4.6.1.17). Catalysed by cyclic pyranopterin monophosphate synthase: moaC (EG359_01980).
3. Precursor Z => Molybdopterin. Precursor Z + 2 Thiocarboxy-[sulfur-carrier protein] <=> Molybdopterin + 2 Sulfur-carrier protein (R09395, EC 2.8.1.12). Catalysed by molybdopterin synthase catalytic subunit: EG359_01940.
4. Molybdopterin => Adenylated molybdopterin. Reaction R09726. No gene is listed for this step.
5. Adenylated molybdopterin => Molybdoenzyme molybdenum cofactor. Adenylated molybdopterin + Molybdate <=> Molybdoenzyme molybdenum cofactor + AMP + H2O (R09735, EC 2.10.1.1). Catalysed by molybdopterin molybdotransferase: EG359_01985.

Reaction sequence 16 (genes listed for only part of it)
1. Tetrahydrofolate => 5,10-Methylenetetrahydrofolate. 5,10-Methylenetetrahydrofolate + Glycine + H2O <=> Tetrahydrofolate + L-Serine (R00945, EC 2.1.2.1). Catalysed by glycine hydroxymethyltransferase: EG359_09515.
2. 5,10-Methylenetetrahydrofolate <=> 5,10-Methenyltetrahydrofolate. 5,10-Methylenetetrahydrofolate + NADP+ <=> 5,10-Methenyltetrahydrofolate + NADPH (R01220, EC 1.5.1.5). Catalysed by methylenetetrahydrofolate dehydrogenase (NADP+) / methenyltetrahydrofolate cyclohydrolase: EG359_13585.
3. 5,10-Methenyltetrahydrofolate <=> 10-Formyltetrahydrofolate. 5,10-Methenyltetrahydrofolate + H2O <=> 10-Formyltetrahydrofolate + H+ (R01655, EC 3.5.4.9). Catalysed by methylenetetrahydrofolate dehydrogenase (NADP+) / methenyltetrahydrofolate cyclohydrolase: EG359_13585.
4. 10-Formyltetrahydrofolate => Tetrahydrofolate. Reaction R00943. No gene is listed for this step.

Further reactions
* 2-Methoxy-6-all-trans-polyprenyl-1,4-benzoquinol => 5-Methoxy-2-methyl-3-(all-trans-polyprenyl)benzene-1,4-diol. S-Adenosyl-L-methionine + 2-Methoxy-6-all-trans-polyprenyl-1,4-benzoquinol <=> S-Adenosyl-L-homocysteine + 5-Methoxy-2-methyl-3-(all-trans-polyprenyl)benzene-1,4-diol (R09737, EC 2.1.1.201). Catalysed by demethylmenaquinone methyltransferase / 2-methoxy-6-polyprenyl-1,4-benzoquinol methylase: ubiE.
* Cob(II)yrinate a,c diamide => Adenosyl cobyrinate a,c diamide. 2 ATP + 2 Cob(II)yrinate a,c diamide + [Reduced NADPH---hemoprotein reductase] <=> 2 Triphosphate + 2 Adenosyl cobyrinate a,c diamide + [Oxidized NADPH---hemoprotein reductase] (R12184, EC 2.5.1.17). Catalysed by cob(I)alamin adenosyltransferase: EG359_09205; cob(I)alamin adenosyltransferase: EG359_02720.
* Dimethylbenzimidazole => N1-(5-Phospho-alpha-D-ribosyl)-5,6-dimethylbenzimidazole. Nicotinate D-ribonucleotide + Dimethylbenzimidazole <=> Nicotinate + N1-(5-Phospho-alpha-D-ribosyl)-5,6-dimethylbenzimidazole + H+ (R04148, EC 2.4.2.21). Catalysed by nicotinate-nucleotide--dimethylbenzimidazole phosphoribosyltransferase: cobT (EG359_21070).
* N1-(5-Phospho-alpha-D-ribosyl)-5,6-dimethylbenzimidazole => alpha-Ribazole. N1-(5-Phospho-alpha-D-ribosyl)-5,6-dimethylbenzimidazole + H2O <=> alpha-Ribazole + Orthophosphate (R04594, EC 3.1.3.73). Catalysed by alpha-ribazole phosphatase: EG359_21080.
* Adenosine-GDP-cobinamide + alpha-Ribazole => Cobamide coenzyme. Cobamide coenzyme + GMP <=> Adenosine-GDP-cobinamide + alpha-Ribazole (R05223, EC 2.7.8.26). Catalysed by adenosylcobinamide-GDP ribazoletransferase: EG359_21075.
* Coproporphyrin III => Fe-coproporphyrin III. Fe-coproporphyrin III + 2 H+ <=> Coproporphyrin III + Fe2+ (R11329, EC 4.99.1.9). Catalysed by protoporphyrin/coproporphyrin ferrochelatase: EG359_04920, EG359_10730.
* D-Fructose 6-phosphate => D-Mannose 6-phosphate. D-Mannose 6-phosphate <=> D-Fructose 6-phosphate (R00772, EC 5.3.1.8). Catalysed by mannose-6-phosphate isomerase: EG359_15810.
* UDP-glucose => UDP-glucuronate. UDP-glucose + H2O + 2 NAD+ <=> UDP-glucuronate + 2 NADH + 2 H+ (R00286, EC 1.1.1.22). Catalysed by UDPglucose 6-dehydrogenase: EG359_16375.
* L-Gulonate => L-Gulono-1,4-lactone. L-Gulono-1,4-lactone + H2O <=> L-Gulonate (R02933, EC 3.1.1.17). Catalysed by gluconolactonase: EG359_21715.
* 2-Oxo-3-hydroxy-4-phosphobutanoate <=> O-Phospho-4-hydroxy-L-threonine. O-Phospho-4-hydroxy-L-threonine + 2-Oxoglutarate <=> 2-Oxo-3-hydroxy-4-phosphobutanoate + L-Glutamate (R05085, EC 2.6.1.52). Catalysed by phosphoserine aminotransferase: serC (EG359_01365).
* 3-Amino-2-oxopropyl phosphate => Pyridoxine phosphate. 3-Amino-2-oxopropyl phosphate + 1-Deoxy-D-xylulose 5-phosphate <=> Pyridoxine phosphate + Orthophosphate + 2 H2O (R05838, EC 2.6.99.2). Catalysed by pyridoxine 5-phosphate synthase: EG359_08140.
* Pyridoxine phosphate => Pyridoxal phosphate. Pyridoxine phosphate + Oxygen <=> Hydrogen peroxide + Pyridoxal phosphate (R00278, EC 1.4.3.5). Catalysed by pyridoxamine 5'-phosphate oxidase: pdxH (EG359_09890).
* Thiamin monophosphate => Thiamine. Thiamin monophosphate + H2O <=> Thiamine + Orthophosphate (R02135, EC 3.1.3.1). Catalysed by alkaline phosphatase: EG359_03480, EG359_12790.
* Thiamine => Thiamin diphosphate. ATP + Thiamine <=> AMP + Thiamin diphosphate (R00619, EC 2.7.6.2). Catalysed by thiamine pyrophosphokinase: EG359_09195.
* L-Glutamine => Carbamoyl phosphate. 2 ATP + L-Glutamine + HCO3- + H2O <=> 2 ADP + Orthophosphate + L-Glutamate + Carbamoyl phosphate (R00575, EC 6.3.5.5). Catalysed by carbamoyl-phosphate synthase large subunit: EG359_00470; carbamoyl-phosphate synthase small subunit: EG359_00460.
* Carbamoyl phosphate => N-Carbamoyl-L-aspartate. Carbamoyl phosphate + L-Aspartate <=> Orthophosphate + N-Carbamoyl-L-aspartate (R01397, EC 2.1.3.2). Catalysed by aspartate carbamoyltransferase catalytic subunit: EG359_00455.
* N-Carbamoyl-L-aspartate => (S)-Dihydroorotate. (S)-Dihydroorotate + H2O <=> N-Carbamoyl-L-aspartate (R01993, EC 3.5.2.3). Catalysed by dihydroorotase: EG359_17695.
* (S)-Dihydroorotate => Orotate. (S)-Dihydroorotate + Quinone <=> Orotate + Hydroquinone (R01868, EC 1.3.5.2). Catalysed by dihydroorotate dehydrogenase: EG359_15700.
* Orotate + 5-Phospho-alpha-D-ribose 1-diphosphate => Orotidine 5'-phosphate. Orotidine 5'-phosphate + Diphosphate <=> Orotate + 5-Phospho-alpha-D-ribose 1-diphosphate (R01870, EC 2.4.2.10). Catalysed by uridine monophosphate synthetase: EG359_10900.
* Orotidine 5'-phosphate => UMP. Orotidine 5'-phosphate <=> UMP + CO2 (R00965, EC 4.1.1.23). Catalysed by uridine monophosphate synthetase: EG359_10900.
* 3-Aminopropanal => beta-Alanine. 3-Aminopropanal + NAD+ + H2O <=> beta-Alanine + NADH + H+ (R00904, EC 1.2.1.3). Catalysed by aldehyde dehydrogenase (NAD+): EG359_04180, EG359_07955.
* 8-Amino-7-(carboxyamino)nonanoate => Dethiobiotin. 8-Amino-7-(carboxyamino)nonanoate + ATP <=> Dethiobiotin + ADP + Orthophosphate (R12934, EC 6.3.3.3). Catalysed by dethiobiotin synthetase: bioD.
* Chorismate => 4-Amino-4-deoxychorismate. Chorismate + L-Glutamine <=> 4-Amino-4-deoxychorismate + L-Glutamate (R01716, EC 2.6.1.85). Catalysed by para-aminobenzoate synthetase component I: EG359_14000.
* 4-Amino-4-deoxychorismate => 4-Aminobenzoate. 4-Amino-4-deoxychorismate <=> 4-Aminobenzoate + Pyruvate (R05553, EC 4.1.3.38). Catalysed by 4-amino-4-deoxychorismate lyase: EG359_14005.
* Phylloquinone => Phylloquinol. Phylloquinone + NADH + H+ <=> Phylloquinol + NAD+ (R03816, EC 1.6.5.2). Catalysed by NAD(P)H dehydrogenase (quinone): EG359_07730; NAD(P)H dehydrogenase (quinone): EG359_02960.
* GTP => 7,8-Dihydroneopterin 3'-triphosphate. GTP + H2O <=> 7,8-Dihydroneopterin 3'-triphosphate + Formate (R00424, EC 3.5.4.16). Catalysed by GTP cyclohydrolase IA: folE.
* 7,8-Dihydroneopterin 3'-triphosphate => 6-Pyruvoyltetrahydropterin. 7,8-Dihydroneopterin 3'-triphosphate <=> 6-Pyruvoyltetrahydropterin + Triphosphate (R04286, EC 4.2.3.12). Catalysed by 6-pyruvoyltetrahydropterin/6-carboxytetrahydropterin synthase: EG359_10070.
* 4-Methyl-5-(2-phosphooxyethyl)thiazole + 4-Amino-5-hydroxymethyl-2-methylpyrimidine diphosphate => Thiamin monophosphate. 4-Amino-5-hydroxymethyl-2-methylpyrimidine diphosphate + 4-Methyl-5-(2-phosphooxyethyl)thiazole <=> Diphosphate + Thiamin monophosphate (R03223, EC 2.5.1.3). Catalysed by thiamine-phosphate pyrophosphorylase: EG359_13385, EG359_13395.
* Menaquinone => Menaquinol. Menaquinone + H+ + NADH <=> Menaquinol + NAD+ (R02964, EC 1.6.5.2). Catalysed by NAD(P)H dehydrogenase (quinone): EG359_07730; NAD(P)H dehydrogenase (quinone): EG359_02960.
* NAD+ => NADP+. ATP + NAD+ <=> ADP + NADP+ (R00104, EC 2.7.1.23). Catalysed by NAD+ kinase: EG359_15010.
* Dihydrofolate <=> Folate. Dihydrofolate + NAD+ <=> Folate + NADH + H+ (R02235, EC 1.5.1.3). Catalysed by dihydrofolate reductase: EG359_18320.
* Folate => Tetrahydrofolate. Tetrahydrofolate + 2 NAD+ <=> Folate + 2 NADH + 2 H+ (R00937, EC 1.5.1.3). Catalysed by dihydrofolate reductase: EG359_18320.
* Tetrahydrofolate <=> THF-L-glutamate. ATP + Tetrahydrofolate + L-Glutamate <=> ADP + Orthophosphate + THF-L-glutamate (R00942, EC 6.3.2.17). Catalysed by dihydrofolate synthase / folylpolyglutamate synthase: EG359_14905.
* Folate => Tetrahydrofolate. Tetrahydrofolate + 2 NADP+ <=> Folate + 2 NADPH + 2 H+ (R00940, EC 1.5.1.3). Catalysed by dihydrofolate reductase: EG359_18320.
* Dihydrofolate <=> Folate. Dihydrofolate + NADP+ <=> Folate + NADPH + H+ (R02236, EC 1.5.1.3). Catalysed by dihydrofolate reductase: EG359_18320.
* UDP-glucuronate <=> UDP-D-galacturonate (R01385, EC 5.1.3.6). Catalysed by UDP-glucuronate 4-epimerase: EG359_14100.
* 4-Amino-5-hydroxymethyl-2-methylpyrimidine => 4-Amino-2-methyl-5-(phosphooxymethyl)pyrimidine. ATP + 4-Amino-5-hydroxymethyl-2-methylpyrimidine <=> ADP + 4-Amino-2-methyl-5-(phosphooxymethyl)pyrimidine (R03471, EC 2.7.1.49). Catalysed by hydroxymethylpyrimidine/phosphomethylpyrimidine kinase: EG359_13390.
* Enzyme N6-(dihydrolipoyl)lysine <=> Enzyme N6-(lipoyl)lysine. Enzyme N6-(dihydrolipoyl)lysine + NAD+ <=> Enzyme N6-(lipoyl)lysine + NADH + H+ (R07618, EC 1.8.1.4). Catalysed by dihydrolipoyl dehydrogenase: lpdA (EG359_00200), lpdA (EG359_04475), lpdA (EG359_07225).
* L-Methionine => S-Adenosyl-L-methionine. Orthophosphate + Diphosphate + S-Adenosyl-L-methionine <=> ATP + L-Methionine + H2O (R00177, EC 2.5.1.6). Catalysed by S-adenosylmethionine synthetase: EG359_13265.
* Nicotinamide => Nicotinate. Nicotinamide + H2O <=> Nicotinate + Ammonia (R01268, EC 3.5.1.19). Catalysed by nicotinamidase/pyrazinamidase: EG359_02915.
* Nicotinate => Nicotinate D-ribonucleotide. Nicotinate D-ribonucleotide + Diphosphate + ADP + Orthophosphate <=> Nicotinate + 5-Phospho-alpha-D-ribose 1-diphosphate + ATP + H2O + H+ (R01724, EC 6.3.4.21). Catalysed by nicotinate phosphoribosyltransferase: pncB (EG359_16730).
* Cob(I)alamin => Cobamide coenzyme. ATP + Cob(I)alamin <=> Triphosphate + Cobamide coenzyme (R01492, EC 2.5.1.17). Catalysed by cob(I)alamin adenosyltransferase: EG359_09205; cob(I)alamin adenosyltransferase: EG359_02720.
* 3-(4-Hydroxyphenyl)pyruvate => Homogentisate. 3-(4-Hydroxyphenyl)pyruvate + Oxygen <=> Homogentisate + CO2 (R02521, EC 1.13.11.27). Catalysed by 4-hydroxyphenylpyruvate dioxygenase: hppD (EG359_19650).
* L-Cysteine => [Enzyme]-S-sulfanylcysteine. [Enzyme]-cysteine + L-Cysteine <=> [Enzyme]-S-sulfanylcysteine + L-Alanine (R07460, EC 2.8.1.7). Catalysed by cysteine desulfurase: EG359_20430.
* 7,8-Dihydrobiopterin => Tetrahydrobiopterin. Tetrahydrobiopterin + NADP+ <=> 7,8-Dihydrobiopterin + NADPH + H+ (R11765, EC 1.5.1.3). Catalysed by dihydrofolate reductase: EG359_18320.
* THF-polyglutamate <=> THF-polyglutamate. ATP + THF-polyglutamate(n) + L-Glutamate <=> ADP + Orthophosphate + THF-polyglutamate(n+1) (R04241, EC 6.3.2.17). Catalysed by dihydrofolate synthase / folylpolyglutamate synthase: EG359_14905.

The pathway described above: Biosynthesis of cofactors - Chryseobacterium joostei
KEGG pathway cjt01240
Class: Pathway map

Modules complete in this genome
* Tetrahydrofolate biosynthesis, GTP => THF (M00126)
* Adenine ribonucleotide biosynthesis, IMP => ADP,ATP (M00049)
* Pyrimidine ribonucleotide biosynthesis, UMP => UDP/UTP,CDP/CTP (M00052)
* NAD biosynthesis, aspartate => quinolinate => NAD (M00115)
* Pantothenate biosynthesis, valine/L-aspartate => pantothenate (M00119)
* Coenzyme A biosynthesis, pantothenate => CoA (M00120)
* Biotin biosynthesis, pimeloyl-ACP/CoA => biotin (M00123)
* Siroheme biosynthesis, glutamyl-tRNA => siroheme (M00846)
* Lipoic acid biosynthesis, plants and bacteria, octanoyl-ACP => dihydrolipoyl-E2/H (M00881)
